A KEGG organism pathway
Organism: Chlamydia trachomatis IU824 (Prokaryotes > Bacteria > Chlamydiota > Chlamydia)
The steps and any description are KEGG's general ones. This genome's genes are matched to them by orthology.

[Reaction sequence 1]
Step 1: Pyruvate + Thiamin diphosphate => 2-(alpha-Hydroxyethyl)thiamine diphosphate. Pyruvate + Thiamin diphosphate <=> 2-(alpha-Hydroxyethyl)thiamine diphosphate + CO2 (R00014, EC 1.2.4.1). Catalysed by pyruvate dehydrogenase E1 component subunit alpha: pdhA (BN197_2451); pyruvate dehydrogenase E1 component subunit beta: pdhB (BN197_2461).
Step 2: 2-(alpha-Hydroxyethyl)thiamine diphosphate + Enzyme N6-(lipoyl)lysine <=> [Dihydrolipoyllysine-residue acetyltransferase] S-acetyldihydrolipoyllysine + Thiamin diphosphate (R03270, EC 1.2.4.1). Catalysed by pyruvate dehydrogenase E1 component subunit alpha: pdhA; pyruvate dehydrogenase E1 component subunit beta: pdhB.
Step 3: [Dihydrolipoyllysine-residue acetyltransferase] S-acetyldihydrolipoyllysine => Acetyl-CoA + Enzyme N6-(dihydrolipoyl)lysine. Acetyl-CoA + Enzyme N6-(dihydrolipoyl)lysine <=> CoA + [Dihydrolipoyllysine-residue acetyltransferase] S-acetyldihydrolipoyllysine (R02569, EC 2.3.1.12). Catalysed by pyruvate dehydrogenase E2 component (dihydrolipoyllysine-residue acetyltransferase): pdhC (BN197_2471).
  Alternative to steps 1-3: Pyruvate => Acetyl-CoA. Pyruvate + CoA + NAD+ <=> Acetyl-CoA + CO2 + NADH + H+ (R00209, EC 1.2.1.104). Catalysed by pyruvate dehydrogenase E1 component subunit alpha: pdhA; pyruvate dehydrogenase E1 component subunit beta: pdhB; dihydrolipoyl dehydrogenase: lpdA (BN197_5651); pyruvate dehydrogenase E2 component (dihydrolipoyllysine-residue acetyltransferase): pdhC.
Step 4: Enzyme N6-(dihydrolipoyl)lysine <=> Enzyme N6-(lipoyl)lysine. Enzyme N6-(dihydrolipoyl)lysine + NAD+ <=> Enzyme N6-(lipoyl)lysine + NADH + H+ (R07618, EC 1.8.1.4). Catalysed by dihydrolipoyl dehydrogenase: lpdA.

[Reaction sequence 2 (genes listed for only part of it)]
Step 1: Octanoyl-[acp] => [Lipoyl-carrier protein E2]-N6-octanoyl-L-lysine. Reaction R12427. No gene is listed for this step.
Step 2: [Lipoyl-carrier protein E2]-N6-octanoyl-L-lysine => Enzyme N6-(dihydrolipoyl)lysine. [Lipoyl-carrier protein E2]-N6-octanoyl-L-lysine + [Fe-S] cluster scaffold protein carrying a [4Fe-4S]2+ cluster + 2 S-Adenosyl-L-methionine + 2 Reduced [2Fe-2S] ferredoxin + 8 H+ <=> Enzyme N6-(dihydrolipoyl)lysine + [Fe-S] cluster scaffold protein + 2 Hydrogen sulfide + 4 Fe2+ + 2 L-Methionine + 2 5'-Deoxyadenosine + 2 Oxidized [2Fe-2S] ferredoxin (R12423, EC 2.8.1.8). Catalysed by lipoyl synthase: lipA (BN197_5661).
Step 3: From the substrate of step 1: Octanoyl-[acp] => [Glycine cleavage system H]-N6-octanoyl-L-lysine. Reaction R12428. No gene is listed for this step.
Step 4: [Glycine cleavage system H]-N6-octanoyl-L-lysine => Dihydrolipoylprotein. [Glycine cleavage system H]-N6-octanoyl-L-lysine + [Fe-S] cluster scaffold protein carrying a [4Fe-4S]2+ cluster + 2 S-Adenosyl-L-methionine + 2 Reduced [2Fe-2S] ferredoxin + 8 H+ <=> Dihydrolipoylprotein + [Fe-S] cluster scaffold protein + 2 Hydrogen sulfide + 4 Fe2+ + 2 L-Methionine + 2 5'-Deoxyadenosine + 2 Oxidized [2Fe-2S] ferredoxin (R12424, EC 2.8.1.8). Catalysed by lipoyl synthase: lipA.

[Further reactions]
  Dihydrolipoylprotein <=> Lipoylprotein. Dihydrolipoylprotein + NAD+ <=> Lipoylprotein + NADH + H+ (R03815, EC 1.8.1.4). Catalysed by dihydrolipoyl dehydrogenase: lpdA.
  2-Oxoglutarate + Thiamin diphosphate => 3-Carboxy-1-hydroxypropyl-ThPP. 2-Oxoglutarate + Thiamin diphosphate <=> 3-Carboxy-1-hydroxypropyl-ThPP + CO2 (R00621, EC 1.2.4.2). Catalysed by 2-oxoglutarate dehydrogenase E1 component: sucA (BN197_0551).
  3-Carboxy-1-hydroxypropyl-ThPP + Enzyme N6-(lipoyl)lysine <=> [Dihydrolipoyllysine-residue succinyltransferase] S-succinyldihydrolipoyllysine + Thiamin diphosphate (R03316, EC 1.2.4.2). Catalysed by 2-oxoglutarate dehydrogenase E1 component: sucA.
  Links Thiamin diphosphate + 3-Methyl-2-oxobutanoic acid and 2-Methyl-1-hydroxypropyl-ThPP. 3-Methyl-2-oxobutanoic acid + Thiamin diphosphate <=> 2-Methyl-1-hydroxypropyl-ThPP + CO2 (R07599, EC 1.2.4.4). Catalysed by 2-oxoisovalerate dehydrogenase E1 component: BN197_3431.
  Links 2-Methyl-1-hydroxypropyl-ThPP + Enzyme N6-(lipoyl)lysine and Thiamin diphosphate + [Dihydrolipoyllysine-residue (2-methylpropanoyl)transferase] S-(2-methylpropanoyl)dihydrolipoyllysine. 2-Methyl-1-hydroxypropyl-ThPP + Enzyme N6-(lipoyl)lysine <=> [Dihydrolipoyllysine-residue (2-methylpropanoyl)transferase] S-(2-methylpropanoyl)dihydrolipoyllysine + Thiamin diphosphate (R07600, EC 1.2.4.4). Catalysed by 2-oxoisovalerate dehydrogenase E1 component: BN197_3431.
  Links Thiamin diphosphate + 4-Methyl-2-oxopentanoate and 3-Methyl-1-hydroxybutyl-ThPP. 4-Methyl-2-oxopentanoate + Thiamin diphosphate <=> 3-Methyl-1-hydroxybutyl-ThPP + CO2 (R07601, EC 1.2.4.4). Catalysed by 2-oxoisovalerate dehydrogenase E1 component: BN197_3431.
  Links 3-Methyl-1-hydroxybutyl-ThPP + Enzyme N6-(lipoyl)lysine and Thiamin diphosphate + [Dihydrolipoyllysine-residue (2-methylpropanoyl)transferase] S-(3-methylbutanoyl)dihydrolipoyllysine. 3-Methyl-1-hydroxybutyl-ThPP + Enzyme N6-(lipoyl)lysine <=> [Dihydrolipoyllysine-residue (2-methylpropanoyl)transferase] S-(3-methylbutanoyl)dihydrolipoyllysine + Thiamin diphosphate (R07602, EC 1.2.4.4). Catalysed by 2-oxoisovalerate dehydrogenase E1 component: BN197_3431.
  Links Thiamin diphosphate + (S)-3-Methyl-2-oxopentanoic acid and 2-Methyl-1-hydroxybutyl-ThPP. (S)-3-Methyl-2-oxopentanoic acid + Thiamin diphosphate <=> 2-Methyl-1-hydroxybutyl-ThPP + CO2 (R07603, EC 1.2.4.4). Catalysed by 2-oxoisovalerate dehydrogenase E1 component: BN197_3431.
  Links 2-Methyl-1-hydroxybutyl-ThPP + Enzyme N6-(lipoyl)lysine and Thiamin diphosphate + [Dihydrolipoyllysine-residue (2-methylpropanoyl)transferase] S-(2-methylbutanoyl)dihydrolipoyllysine. 2-Methyl-1-hydroxybutyl-ThPP + Enzyme N6-(lipoyl)lysine <=> [Dihydrolipoyllysine-residue (2-methylpropanoyl)transferase] S-(2-methylbutanoyl)dihydrolipoyllysine + Thiamin diphosphate (R07604, EC 1.2.4.4). Catalysed by 2-oxoisovalerate dehydrogenase E1 component: BN197_3431.
  [Dihydrolipoyllysine-residue succinyltransferase] S-glutaryldihydrolipoyllysine => Enzyme N6-(dihydrolipoyl)lysine + Glutaryl-CoA. Glutaryl-CoA + Enzyme N6-(dihydrolipoyl)lysine <=> CoA + [Dihydrolipoyllysine-residue succinyltransferase] S-glutaryldihydrolipoyllysine (R02571, EC 2.3.1.61). Catalysed by 2-oxoglutarate dehydrogenase E2 component (dihydrolipoamide succinyltransferase): sucB (BN197_0561), sucB_1 (BN197_4041).
  [Dihydrolipoyllysine-residue succinyltransferase] S-succinyldihydrolipoyllysine => Succinyl-CoA + Enzyme N6-(dihydrolipoyl)lysine. Succinyl-CoA + Enzyme N6-(dihydrolipoyl)lysine <=> CoA + [Dihydrolipoyllysine-residue succinyltransferase] S-succinyldihydrolipoyllysine (R02570, EC 2.3.1.61). Catalysed by 2-oxoglutarate dehydrogenase E2 component (dihydrolipoamide succinyltransferase): sucB, sucB_1.
  (R)-Lipoate => Lipoyl-AMP. ATP + (R)-Lipoate <=> Diphosphate + Lipoyl-AMP (R07770, EC 6.3.1.20). Catalysed by lipoate---protein ligase: lplA_1 (BN197_5071), lplA (BN197_2851).
  Octanoic acid => [Lipoyl-carrier protein E2]-N6-octanoyl-L-lysine. ATP + Octanoic acid + Lipoyl-carrier protein E2 <=> [Lipoyl-carrier protein E2]-N6-octanoyl-L-lysine + AMP + Diphosphate (R12429, EC 6.3.1.20). Catalysed by lipoate---protein ligase: lplA_1, lplA.
  (R)-Lipoate => Lipoylprotein. ATP + (R)-Lipoate + Glycine cleavage system H <=> Lipoylprotein + AMP + Diphosphate (R12433, EC 6.3.1.20). Catalysed by lipoate---protein ligase: lplA_1, lplA.
  Dihydrolipoate => Dihydrolipoyl-AMP. ATP + Dihydrolipoate <=> Dihydrolipoyl-AMP + Diphosphate (R12434). Catalysed by lipoate---protein ligase: lplA_1, lplA.
  (R)-Lipoate => Enzyme N6-(lipoyl)lysine. ATP + (R)-Lipoate + Lipoyl-carrier protein E2 <=> Enzyme N6-(lipoyl)lysine + AMP + Diphosphate (R12449, EC 6.3.1.20). Catalysed by lipoate---protein ligase: lplA_1, lplA.

[Other genes on the map]
  gcsH (BN197_2821): glycine cleavage system H protein [K02437]

This pathway is Lipoic acid metabolism - Chlamydia trachomatis IU824.
KEGG pathway ctri00785
Class: Metabolism > Metabolism of cofactors and vitamins

[Modules complete in this genome]
  Pyruvate oxidation, pyruvate => acetyl-CoA (M00307)
